Fatty acid biosynthesis in Leptospira borgpetersenii serovar Hardjo-bovis (strain L550)
Subsystem of Path2Models BMID000000140936, a genome-scale metabolic model of Leptospira borgpetersenii serovar Hardjo-bovis (strain L550). It holds 18 reactions and 7 genes.
The model assigns no subsystems; reactions are grouped by the KEGG pathway of their KEGG reaction, so a group may be only a fragment of its pathway. Arrows are two-way because the pipeline did not curate directions.

1. R07763 (MNXR192_i), EC 1.1.1.100
   H(+) + 3-Oxostearoyl-[acp] + NADPH ⇌ 3-Hydroxyoctadecanoyl-[acp] + NADP(+)  (intracellular)
   Genes: LBL_0938 or LBL_1525 or LBL_2627

2. (3R)-3-Hydroxypalmitoyl-[acyl-carrier-protein]:NADP+ oxidoreductase (MNXR190_i), EC 1.1.1.100, 2.3.1.85, 2.3.1.86
   H(+) + 3-oxopalmitoyl-[acyl-carrier protein] + NADPH ⇌ (3R)-3-Hydroxypalmitoyl-[acyl-carrier protein] + NADP(+)  (intracellular)
   Genes: LBL_0938 or LBL_1525 or LBL_2627

3. (3R)-3-Hydroxytetradecanoyl-[acyl-carrier-protein]:NADP+ oxidoreductase (MNXR188_i), EC 1.1.1.100, 2.3.1.85, 2.3.1.86
   H(+) + 3-Oxotetradecanoyl-[acp] + NADPH ⇌ (3R)-3-Hydroxytetradecanoyl-[acyl-carrier protein] + NADP(+)  (intracellular)
   Genes: LBL_0938 or LBL_1525 or LBL_2627

4. (3R)-3-Hydroxydodecanoyl-[acyl-carrier-protein]:NADP+ oxidoreductase (MNXR186_i), EC 1.1.1.100, 2.3.1.85, 2.3.1.86
   H(+) + 3-Oxododecanoyl-[acp] + NADPH ⇌ (R)-3-Hydroxydodecanoyl-[acp] + NADP(+)  (intracellular)
   Genes: LBL_0938 or LBL_1525 or LBL_2627

5. (3R)-3-Hydroxydecanoyl-[acyl-carrier-protein]:NADP+ oxidoreductase (MNXR185_i), EC 1.1.1.100, 2.3.1.85, 2.3.1.86
   H(+) + 3-Oxodecanoyl-[acp] + NADPH ⇌ (3R)-3-Hydroxydecanoyl-[acyl-carrier protein] + NADP(+)  (intracellular)
   Genes: LBL_0938 or LBL_1525 or LBL_2627

6. (3R)-3-Hydroxyoctanoyl-[acyl-carrier-protein]:NADP+ oxidoreductase (MNXR196_i), EC 1.1.1.100, 2.3.1.85, 2.3.1.86
   H(+) + 3-Oxooctanoyl-[acp] + NADPH ⇌ (3R)-3-Hydroxyoctanoyl-[acyl-carrier protein] + NADP(+)  (intracellular)
   Genes: LBL_0938 or LBL_1525 or LBL_2627

7. (3R)-3-Hydroxyhexanoyl-[acyl-carrier-protein]:NADP+ oxidoreductase (MNXR195_i), EC 1.1.1.100, 2.3.1.85, 2.3.1.86
   H(+) + 3-Oxohexanoyl-[acp] + NADPH ⇌ (R)-3-Hydroxyhexanoyl-[acp] + NADP(+)  (intracellular)
   Genes: LBL_0938 or LBL_1525 or LBL_2627

8. (3R)-3-Hydroxybutanoyl-[acyl-carrier protein]:NADP+ oxidoreductase (MNXR15709_i), EC 1.1.1.100, 2.3.1.85, 2.3.1.86
   H(+) + acetoacetyl-[acyl-carrier protein] + NADPH ⇌ NADP(+) + (3R)-3-Hydroxybutanoyl-[acyl-carrier protein]  (intracellular)
   Genes: LBL_0938 or LBL_1525 or LBL_2627

9. acetyl-CoA:[acyl-carrier-protein] S-acetyltransferase (MNXR35617_i), EC 2.3.1.179, 2.3.1.180, 2.3.1.38, 2.3.1.41, 2.3.1.85, 2.3.1.86
   CoA + acetyl-[acyl-carrier protein] ⇌ acetyl-CoA(4-) + holo-[acyl-carrier protein]  (intracellular)
   Genes: LBL_2178

10. R07762 (MNXR36453_i), EC 2.3.1.179, 2.3.1.199, 2.3.1.41
   CO(2) + 3-Oxostearoyl-[acp] + holo-[acyl-carrier protein] ⇌ carboxyacetyl-[acyl-carrier protein] + palmitoyl-[acyl-carrier protein]  (intracellular)
   Genes: LBL_2172

11. Acyl-[acyl-carrier-protein]:malonyl-[acyl-carrier-protein] C-acyltransferase (decarboxylating) (MNXR36022_i), EC 2.3.1.179, 2.3.1.180, 2.3.1.41, 2.3.1.85, 2.3.1.86
   acetyl-[acyl-carrier protein] + carboxyacetyl-[acyl-carrier protein] ⇌ acetoacetyl-[acyl-carrier protein] + CO(2) + holo-[acyl-carrier protein]  (intracellular)
   Genes: LBL_2178 or LBL_2172

12. Tetradecanoyl-[acyl-carrier protein]:malonyl-[acyl-carrier-protein] C-acyltransferase (decarboxylating) (MNXR36129_i), EC 2.3.1.179, 2.3.1.180, 2.3.1.41, 2.3.1.85, 2.3.1.86
   CO(2) + 3-oxopalmitoyl-[acyl-carrier protein] + holo-[acyl-carrier protein] ⇌ carboxyacetyl-[acyl-carrier protein] + myristoyl-[acyl-carrier protein]  (intracellular)
   Genes: LBL_2172

13. dodecanoyl-[acyl-carrier-protein]:malonyl-[acyl-carrier-protein] C-acyltransferase (decarboxylating) (MNXR54913_i), EC 2.3.1.179, 2.3.1.180, 2.3.1.41, 2.3.1.85, 2.3.1.86
   CO(2) + 3-Oxotetradecanoyl-[acp] + holo-[acyl-carrier protein] ⇌ carboxyacetyl-[acyl-carrier protein] + a dodecanoyl-[acp]  (intracellular)
   Genes: LBL_2172

14. Decanoyl-[acyl-carrier protein]:malonyl-[acyl-carrier-protein] C-acyltransferase (decarboxylating) (MNXR36128_i), EC 2.3.1.179, 2.3.1.180, 2.3.1.41, 2.3.1.85, 2.3.1.86
   CO(2) + 3-Oxododecanoyl-[acp] + holo-[acyl-carrier protein] ⇌ decanoyl-[acyl-carrier protein] + carboxyacetyl-[acyl-carrier protein]  (intracellular)
   Genes: LBL_2172

15. Octanoyl-[acyl-carrier protein]:malonyl-[acyl-carrier-protein] C-acyltransferase (decarboxylating) (MNXR36127_i), EC 2.3.1.179, 2.3.1.180, 2.3.1.41, 2.3.1.85, 2.3.1.86
   CO(2) + 3-Oxodecanoyl-[acp] + holo-[acyl-carrier protein] ⇌ carboxyacetyl-[acyl-carrier protein] + octanoyl-[acyl-carrier protein]  (intracellular)
   Genes: LBL_2172

16. hexanoyl-[acyl-carrier protein]:malonyl-[acyl-carrier-protein] C-acyltransferase (decarboxylating) (MNXR36126_i), EC 2.3.1.179, 2.3.1.180, 2.3.1.41, 2.3.1.85, 2.3.1.86
   CO(2) + 3-Oxooctanoyl-[acp] + holo-[acyl-carrier protein] ⇌ carboxyacetyl-[acyl-carrier protein] + Hexanoyl-[acp]  (intracellular)
   Genes: LBL_2172

17. butyryl-[acyl-carrier protein]:malonyl-[acyl-carrier-protein] C-acyltransferase (decarboxylating) (MNXR36125_i), EC 2.3.1.179, 2.3.1.180, 2.3.1.41, 2.3.1.85, 2.3.1.86
   CO(2) + 3-Oxohexanoyl-[acp] + holo-[acyl-carrier protein] ⇌ carboxyacetyl-[acyl-carrier protein] + Butyryl-[acp]  (intracellular)
   Genes: LBL_2172

18. Palmitate:CoA ligase (AMP-forming) (MNXR2003_i), EC 6.2.1.12, 6.2.1.3
   diphosphate(3-) + AMP + palmitoyl-CoA ⇌ palmitate + CoA + ATP  (intracellular)
   Genes: LBL_0050 or LBL_1537